Galactose metabolism in Salmonella enterica subsp enterica serovar Gallinarum pullorum str RKS5078
Subsystem of AGORA2 Salmonella enterica subsp enterica serovar Gallinarum pullorum str RKS5078, a genome-scale metabolic model of Salmonella enterica subsp enterica serovar Gallinarum pullorum str RKS5078, version 2.01. It holds 9 reactions and 10 genes.

- D-Galactonate → 2-Dehydro-3-deoxy-D-galactonate + H2O in the cytosol. galactonate dehydratase (EC 4.2.1.6), encoded by SPUL_RS18220.
- 2-Dehydro-3-deoxy-D-galactonate + ATP → 2-Dehydro-3-deoxy-D-galactonate 6-phosphate + ADP + H+ in the cytosol. 2-dehydro-3-deoxygalactonokinase (EC 2.7.1.58), encoded by SPUL_RS18210.
- 2-Dehydro-3-deoxy-D-galactonate 6-phosphate ⇌ Glyceraldehyde 3-phosphate + Pyruvate in the cytosol. 2-dehydro-3-deoxy-6-phosphogalactonate aldolase (EC 4.1.2.21), encoded by SPUL_RS18215.
- ATP + D-Galactose → ADP + D-galactopyranose 1-phosphate + H+ in the cytosol. Galactokinase (EC 2.7.1.6), encoded by SPUL_RS10660.
- D-galactopyranose 1-phosphate + H+ + UTP ⇌ Diphosphate + UDP-D-galactose(2-) in the cytosol. Galactose-1-Phosphate Uridylyltransferase (EC 2.7.7.10, 2.7.7.64), encoded by SPUL_RS10655.
- UDPglucose ⇌ UDP-D-galactose(2-) in the cytosol. UDPglucose 4-Epimerase (EC 5.1.3.2), encoded by SPUL_RS10650 or SPUL_RS03855.
- D-galactopyranose 1-phosphate + UDPglucose ⇌ D-Glucose 1-phosphate + UDP-D-galactose(2-) in the cytosol. UDPglucose-Hexose-1-Phosphate Uridylyltransferase (EC 2.7.7.12), no gene assigned.
- D-Glucose 1-phosphate + H+ + UTP ⇌ Diphosphate + UDPglucose in the cytosol. UTP-Glucose-1-Phosphate Uridylyltransferase (EC 2.7.7.9), encoded by SPUL_RS03810 or SPUL_RS07570.
- Galactitol 1-phosphate + NAD+ ⇌ H+ + NADH + D-Tagatose 6-phosphate in the cytosol. Galactitol-1-phosphate dehydrogenase (EC 1.1.1.251), encoded by SPUL_RS15790.

Genes: SPUL_RS18210, SPUL_RS18215, SPUL_RS18220, SPUL_RS10660, SPUL_RS10655, SPUL_RS03810, SPUL_RS07570, SPUL_RS15790, SPUL_RS10650, SPUL_RS03855